Reactions with no subsystem in Prevotella copri ERR1022397
Subsystem of AGORA2 Prevotella copri ERR1022397, a genome-scale metabolic model of Prevotella copri ERR1022397, version 2.01. It holds 1 reaction.

- 0.0030965 10-Formyltetrahydrofolate + 0.0030965 2-Demethylmenaquinone 8 + 0.0030965 5-Methyltetrahydrofolate + 0.0030965 acyl carrier protein + 0.025011 Peptidoglycan polymer (n subunits) + 0.0030965 Adenosylcobalamin + 0.42793 L-alanine + 0.0030965 S-Adenosyl-L-methionine + 0.2467 L-arginine + 0.20083 L-asparagine + 0.20083 L-aspartate + 40.1102 ATP + 0.0030965 calcium(2+) + 0.0030965 Chloride + 0.010648 cardiolipin (tetraoctadecanoyl, n-C18:0) + 0.010648 cardiolipin (14-methyl-hexadecanoyl, anteiso-C17) + 0.010648 cardiolipin (15-methyl-hexadecanoyl, iso-C17) + 0.0030965 CoA + 0.0030965 Co2+ + 0.025011 core oligosaccharide lipid A + 0.084104 CTP + 0.0030965 Cu2+ + 0.076147 L-cysteine + 0.017637 dATP + 0.014406 dCTP + 0.014406 dGTP + DNA replication + 0.02504 dTDP-L-rhamnose + 0.017637 dTTP + 0.0030965 FAD + 0.0030965 Fe2+ + 0.0030965 Fe3+ + 0.21909 L-glutamine + 0.21909 L-glutamate + 0.50987 Glycine + 0.0030965 Reduced glutathione + 0.13541 GTP + 35.5403 H2O + 0.079264 L-histidine + 0.2418 L-isoleucine + 0.0030965 potassium + 0.02504 KDO(2)-lipid IV(A) with laurate + 0.37539 L-leucine + 0.28544 L-lysine + 0.1278 L-methionine + 0.0030965 magnesium + 0.0030965 Mn2+ + 0.0030965 Menaquinone 8 + 0.0030965 NAD+ + 0.0030965 NADP+ + 0.010648 phosphatidylethanolamine (dioctadecanoyl, n-C18:0) + 0.010648 Phosphatidylethanolamine (14-methyl-hexadecanoyl, anteiso-C17) + 0.010648 Phosphatidylethanolamine (15-methyl-hexadecanoyl, iso-C17) + 0.010648 Phosphatidylglycerol (dioctadecanoyl, n-C18:0) + 0.010648 Phosphatidylglycerol (14-methyl-hexadecanoyl, anteiso-C17) + 0.010648 Phosphatidylglycerol (15-methyl-hexadecanoyl, iso-C17) + 0.15452 L-phenylalanine + 0.0030965 Protoheme + 0.18435 L-proline + Protein biosynthesis + 0.0030965 Putrescine + 0.0030965 Pyridoxal 5-phosphate + 0.0030965 Ubiquinone-8 + 0.0030965 Riboflavin + RNA transcription + 0.17946 L-serine + 0.0030965 Siroheme + 0.0030965 sulfate + 0.0030965 Spermidine + 0.0030965 5,6,7,8-Tetrahydrofolate + 0.0030965 Thiamine diphosphate + 0.21107 L-threonine + 0.047202 L-tryptophan + 0.12068 L-tyrosine + 0.025011 Undecaprenyl diphosphate + 0.090832 UTP + 0.35223 L-valine + 0.0030965 Zinc -> 0.025011 Peptidoglycan polymer (n-1 subunits) + 40 ADP + 0.0030965 apoprotein + Produced biomass + 0.0030965 Cobinamide + 0.0030965 5,6-Dimethylbenzimidazole + 40 H+ + 39.9969 phosphate + 0.4846 Diphosphate in the cytoplasm. bio1, no gene assigned.